One subsystem of KBase model GCF_000184705.1, a genome-scale metabolic model of Thermaerobacter marianensis DSM 12885: 41 reactions and 30 genes.
The model file names no subsystems; reactions are grouped by the subsystem or pathway that their identifiers have in BiGG, VMH, KEGG or MetaCyc, so a group may be only a fragment of its pathway.

1. ATP:AMP phosphotransferase, EC 2.7.4.3
   ATP + AMP + H+ <=> 2 ADP  (cytosol)
   Genes: TMAR_RS11380
   KEGG R00127

2. 1-(5-Phospho-D-ribosyl)-5-amino-4-imidazolecarboxylate carboxy-lyase, EC 4.1.1.21
   H+ + 5'-Phosphoribosyl-4-carboxy-5-aminoimidazole => CO2 + AIR  (cytosol)
   Genes: TMAR_RS12260 or TMAR_RS12260
   KEGG R04209

3. 2-(Formamido)-N1-(5-phosphoribosyl)acetamidine cyclo-ligase (ADP-forming), EC 6.3.3.1
   ATP + 5'-Phosphoribosylformylglycinamidine <=> ADP + Phosphate + H+ + AIR  (cytosol)
   Genes: TMAR_RS07225
   KEGG R04208

4. rxn04457
   5-Hydroxy-2-oxo-4-ureido-2,5-dihydro-1H-imidazole-5-carboxylate => CO2 + (R)-Allantoin  (cytosol)
   KEGG R06605

5. Adenosine ribohydrolase, EC 3.2.2.1, 3.2.2.7, 3.2.2.8
   H2O + Adenosine <=> D-Ribose + Adenine  (cytosol)
   Genes: TMAR_RS01335
   KEGG R01245

6. Xanthosine ribohydrolase, EC 3.2.2.1, 3.2.2.8
   H2O + Xanthosine <=> D-Ribose + XAN  (cytosol)
   Genes: TMAR_RS01335
   KEGG R02143

7. Inosine ribohydrolase, EC 3.2.2.1, 3.2.2.2, 3.2.2.8
   H2O + Inosine <=> D-Ribose + HYXN  (cytosol)
   Genes: TMAR_RS01335
   KEGG R01770

8. Guanosine ribohydrolase, EC 3.2.2.1, 3.2.2.8
   H2O + Guanosine <=> D-Ribose + Guanine  (cytosol)
   Genes: TMAR_RS01335
   KEGG R01677

9. GMP:diphosphate 5-phospho-alpha-D-ribosyltransferase, EC 2.4.2.22, 2.4.2.7, 2.4.2.8
   PRPP + Guanine => PPi + H+ + GMP  (cytosol)
   Genes: TMAR_RS01765 or TMAR_RS03150
   KEGG R01229

10. ATP:GMP phosphotransferase, EC 2.7.4.8
   ATP + H+ + GMP <=> ADP + GDP  (cytosol)
   Genes: TMAR_RS04685
   KEGG R00332

11. IMP:diphosphate phospho-D-ribosyltransferase, EC 2.4.2.8
   PRPP + HYXN => PPi + H+ + IMP  (cytosol)
   Genes: TMAR_RS01765
   KEGG R01132

12. IMP:L-aspartate ligase (GDP-forming), EC 6.3.4.4
   GTP + L-Aspartate + IMP => Phosphate + GDP + 2 H+ + Adenylosuccinate  (cytosol)
   Genes: TMAR_RS11785
   KEGG R01135

13. N6-(1,2-dicarboxyethyl)AMP AMP-lyase (fumarate-forming), EC 4.3.2.2
   Adenylosuccinate => AMP + Fumarate  (cytosol)
   KEGG R01083

14. IMP 1,2-hydrolase (decyclizing), EC 2.1.2.3, 3.5.4.10
   H2O + IMP <=> FAICAR  (cytosol)
   Genes: TMAR_RS07215
   KEGG R01127

15. 10-Formyltetrahydrofolate:5'-phosphoribosyl-5-amino-4-imidazolecarboxamide formyltransferase, EC 2.1.2.3
   10-Formyltetrahydrofolate + AICAR <=> Tetrahydrofolate + FAICAR  (cytosol)
   Genes: TMAR_RS07215
   KEGG R04560

16. 10-Formyltetrahydrofolate:5'-phosphoribosylglycinamide formyltransferase, EC 2.1.2.2
   10-Formyltetrahydrofolate + GAR <=> H+ + Tetrahydrofolate + N-Formyl-GAR  (cytosol)
   Genes: TMAR_RS07220
   KEGG R04325

17. 5'-Phosphoribosylformylglycinamide:L-glutamine amido-ligase (ADP-forming), EC 6.3.5.3
   H2O + ATP + L-Glutamine + N-Formyl-GAR => ADP + Phosphate + L-Glutamate + H+ + 5'-Phosphoribosylformylglycinamidine  (cytosol)
   Genes: TMAR_RS07240 and TMAR_RS07235 and TMAR_RS07245
   KEGG R04463

18. IMP:NAD+ oxidoreductase, EC 1.1.1.205
   H2O + NAD + IMP <=> NADH + H+ + XMP  (cytosol)
   Genes: TMAR_RS01480 and TMAR_RS01755
   KEGG R01130

19. Xanthosine-5'-phosphate:L-glutamine amido-ligase (AMP-forming), EC 6.3.5.2
   H2O + ATP + L-Glutamine + XMP => PPi + AMP + L-Glutamate + 3 H+ + GMP  (cytosol)
   Genes: TMAR_RS01530
   KEGG R01231

20. hypoxanthine:NAD+ oxidoreductase, EC 1.17.1.4
   H2O + NAD + HYXN <=> NADH + H+ + XAN  (cytosol)
   Genes: TMAR_RS07150
   KEGG R01768

21. xanthine:NAD+ oxidoreductase, EC 1.1.1.204, 1.17.1.4
   H2O + NAD + XAN => NADH + H+ + Urate  (cytosol)
   Genes: TMAR_RS07150
   KEGG R02103

22. XMP:pyrophosphate phosphoribosyltransferase, EC 2.4.2.22, 2.4.2.8
   PRPP + XAN => PPi + H+ + XMP  (cytosol)
   Genes: TMAR_RS01765 or TMAR_RS03150
   KEGG R02142

23. Adenine aminohydrolase, EC 3.5.4.2
   H2O + H+ + Adenine => NH3 + HYXN  (cytosol)
   Genes: TMAR_RS06875
   KEGG R01244

24. AMP:diphosphate phospho-D-ribosyltransferase, EC 2.4.2.7, 2.4.2.8
   PRPP + Adenine => PPi + AMP + H+  (cytosol)
   Genes: TMAR_RS06055 and TMAR_RS00520
   KEGG R00190

25. 5-phosphoribosylamine:diphosphate phospho-alpha-D-ribosyltransferase (glutamate-amidating), EC 2.4.2.14
   H2O + L-Glutamine + PRPP => PPi + L-Glutamate + H+ + 5-Phosphoribosylamine  (cytosol)
   Genes: TMAR_RS12255
   KEGG R01072

26. 5-Phospho-D-ribosylamine:glycine ligase (ADP-forming), EC 6.3.4.13
   ATP + Glycine + 5-Phosphoribosylamine => ADP + Phosphate + H+ + GAR  (cytosol)
   Genes: TMAR_RS07210
   KEGG R04144

27. ATP:GDP phosphotransferase, EC 2.7.4.6
   ATP + GDP <=> ADP + GTP  (cytosol)
   Genes: TMAR_RS05605
   KEGG R00330

28. ATP:(d)GMP phosphotransferase, EC 2.7.4.12, 2.7.4.8
   ATP + H+ + dGMP <=> ADP + dGDP  (cytosol)
   Genes: TMAR_RS04685
   KEGG R02090

29. ATP:dGDP phosphotransferase, EC 2.7.4.6
   ATP + dGDP <=> ADP + dGTP  (cytosol)
   Genes: TMAR_RS05605
   KEGG R01857

30. dGTP triphosphohydrolase, EC 3.1.5.1
   H2O + dGTP <=> Deoxyguanosine + Triphosphate  (cytosol)
   Genes: TMAR_RS10360
   KEGG R01856

31. 1-(5-Phosphoribosyl)-5-amino-4-carboxyimidazole:L-aspartate ligase (ADP-forming), EC 6.3.2.6
   ATP + L-Aspartate + 5'-Phosphoribosyl-4-carboxy-5-aminoimidazole => ADP + Phosphate + H+ + SAICAR  (cytosol)
   Genes: TMAR_RS07250
   KEGG R04591

32. 1-(5'-Phosphoribosyl)-5-amino-4-(N-succinocarboxamide)-imidazole AMP-lyase, EC 4.3.2.2
   SAICAR => H+ + Fumarate + AICAR  (cytosol)
   KEGG R04559

33. ATP:IDP phosphotransferase, EC 2.7.4.6
   ATP + IDP <=> ADP + ITP  (cytosol)
   Genes: TMAR_RS05605
   KEGG R00722

34. ADPribose ribophosphohydrolase, EC 3.6.1.-, 3.6.1.13, 3.6.1.21
   H2O + ADPribose => AMP + 2 H+ + ribose-5-phosphate  (cytosol)
   Genes: TMAR_RS05855
   KEGG R01054_C00117xC03736

35. 2'-Deoxyadenosine 5'-diphosphate:oxidized-thioredoxin 2'-oxidoreductase, EC 1.17.4.1
   ADP + trdrd => H2O + dADP + trdox  (cytosol)
   Genes: TMAR_RS09955 or TMAR_RS09960
   KEGG R02017

36. ATP:dAMP phosphotransferase, EC 2.7.4.11, 2.7.4.3
   ATP + H+ + dAMP <=> ADP + dADP  (cytosol)
   Genes: TMAR_RS11380
   KEGG R01547

37. ATP:dADP phosphotransferase, EC 2.7.4.6
   ATP + dADP <=> ADP + dATP  (cytosol)
   Genes: TMAR_RS05605
   KEGG R01137

38. ATP:GTP 3'-diphosphotransferase, EC 2.7.6.5
   ATP + GTP <=> AMP + 2 H+ + Guanosine 5'-triphosphate,3'-diphosphate  (cytosol)
   Genes: TMAR_RS06330
   KEGG R00429

39. 2'-Deoxyguanosine 5'-diphosphate:oxidized-thioredoxin 2'-oxidoreductase, EC 1.17.4.1
   GDP + trdrd => H2O + dGDP + trdox  (cytosol)
   Genes: TMAR_RS09955 or TMAR_RS09960
   KEGG R02019

40. ATP:carbamate phosphotransferase, EC 2.7.2.2
   ATP + CO2 + NH3 <=> ADP + 2 H+ + Carbamoylphosphate  (cytosol)
   Genes: TMAR_RS07470
   KEGG R00150

41. ATP:sulfate adenylyltransferase, EC 2.7.7.4
   ATP + Sulfate => PPi + APS  (cytosol)
   KEGG R00529

Genes: TMAR_RS01765, TMAR_RS07150, TMAR_RS11380, TMAR_RS06875, TMAR_RS12260, TMAR_RS01530, TMAR_RS01335, TMAR_RS06055, TMAR_RS00520, TMAR_RS12255, TMAR_RS05605, TMAR_RS11785, TMAR_RS10360, TMAR_RS04685, TMAR_RS03150, TMAR_RS07250, TMAR_RS07215, TMAR_RS05855, TMAR_RS07210, TMAR_RS09955, TMAR_RS09960, TMAR_RS06330, TMAR_RS07225, TMAR_RS01480, TMAR_RS01755, TMAR_RS07240, TMAR_RS07235, TMAR_RS07245, TMAR_RS07470, TMAR_RS07220

Subsystem: Purine metabolism